filtered-Reactions.tbl (DriesClose/Validation-PaRMMoSaHN): L-aspartate biosynthesis
Organism: an organism or community that the file does not name
7 reactions and 3 genes.

- 2-Oxoglutarate + L-Aspartate <=> L-Glutamate + Oxaloacetate in the cytosol. L-Aspartate:2-oxoglutarate aminotransferase (EC 2.6.1.1), encoded by KDHFCO_00365 or KDHFCO_00920 or KDHFCO_10455. KEGG R00355; MetaNetX MNXR96079.
- 2-Oxoglutarate + L-Phenylalanine <=> L-Glutamate + Phenylpyruvate in the cytosol. L-Phenylalanine:2-oxoglutarate aminotransferase (EC 2.6.1.1, 2.6.1.57, 2.6.1.27), encoded by KDHFCO_00365 or KDHFCO_00920 or KDHFCO_10455. MetaNetX MNXR102631.
- 2-Oxoglutarate + L-Tyrosine <=> L-Glutamate + p-hydroxyphenylpyruvate in the cytosol. L-Tyrosine:2-oxoglutarate aminotransferase (EC 2.6.1.1), encoded by KDHFCO_00365 or KDHFCO_00920 or KDHFCO_10455. KEGG R00734; MetaNetX MNXR105000.
- 2-Oxoglutarate + L-Cysteine <=> L-Glutamate + Mercaptopyruvate in the cytosol. L-Cysteine:2-oxoglutarate aminotransferase (EC 2.6.1.1), encoded by KDHFCO_00365 or KDHFCO_00920 or KDHFCO_10455. KEGG R00895, R00896; MetaNetX MNXR96990.
- 2-Oxoglutarate + L-Cysteate <=> L-Glutamate + 3-Sulfopyruvate in the cytosol. L-Cysteate:2-oxoglutarate aminotransferase (EC 2.6.1.1), encoded by KDHFCO_00365 or KDHFCO_00920 or KDHFCO_10455. KEGG R02433; MetaNetX MNXR95161.
- 2-Oxoglutarate + 3-Sulfinoalanine <=> L-Glutamate + 3-Sulfinopyruvate in the cytosol. 3-Sulfino-L-alanine:2-oxoglutarate aminotransferase (EC 2.6.1.1), encoded by KDHFCO_00365 or KDHFCO_00920 or KDHFCO_10455. KEGG R02619; MetaNetX MNXR107620.
- 2-Oxoglutarate + (2S,4R)-2-amino-4-hydroxypentanedioate <=> L-Glutamate + (2R)-2-hydroxy-4-oxopentanedioate in the cytosol. L-erythro-4-Hydroxyglutamate:2-oxoglutarate aminotransferase (EC 2.6.1.1), encoded by KDHFCO_00365 or KDHFCO_00920 or KDHFCO_10455.